Inositol phosphate metabolism in Lentilactobacillus senioris DSM 24302 = JCM 17472
Subsystem of 1423802.4 (emmamglass/ProbioticsAndWomensHealth), a genome-scale metabolic model of Lentilactobacillus senioris DSM 24302 = JCM 17472. It holds 3 reactions and 3 genes.
The model file names no subsystems; reactions are grouped by the subsystem or pathway that their identifiers have in BiGG, VMH, KEGG or MetaCyc, so a group may be only a fragment of its pathway.
Gene identifiers with a prefix, such as eat:EAT1b_2794, appear to be sequence matches in KEGG and can belong to other species.

1. 1D-myo-Inositol 1-phosphate phosphohydrolase, EC 3.1.3.25
   Inositol 1-phosphate + H2O -> L-Inositol + Phosphate  (cytosol)
   Genes: eat:EAT1b_2794 or lpar:FAM21731_00175

2. 1D-myo-Inositol 4-phosphate phosphohydrolase, EC 3.1.3.25
   Inositol 4-phosphate + H2O -> Phosphate + L-Inositol  (cytosol)
   Genes: eat:EAT1b_2794 or lpar:FAM21731_00175

3. scyllo-inositol:NADP+ oxidoreductase, EC 1.1.1.-, 1.1.1.371
   scyllo-Inositol + NADP <-> 2-Inosose + NADPH + H+  (cytosol)
   Genes: liv:LIV_1702